Peptide metabolism in Mus musculus (part 2 of 3)
Subsystem of Astrocyte with PAP GSMM (SchroederLabWSU/ecMMU1868-TPS), a genome-scale metabolic model of Mus musculus. It holds 484 reactions.

reaction | equation | compartment | EC | gene rule | PMID
ASNTYRPHEr: Metabolism (Formation/Degradation) of AsntyrPhe | Asparaginyl-Tyrosyl-Phenylalanine + 2 H2O + 0.915963 prot_standard → L-Asparagine + L-Phenylalanine + L-Tyrosine | cytoplasm | - | - | -
ASNTYRTHRr_REV: Metabolism (Formation/Degradation) of AsntyrThr (reversible) | L-Asparagine + 0.915963 prot_standard + L-Threonine + L-Tyrosine → Asparaginyl-Tyrosyl-Threonine + 2 H2O | cytoplasm | - | - | -
ASNTYRTHRr: Metabolism (Formation/Degradation) of AsntyrThr | Asparaginyl-Tyrosyl-Threonine + 2 H2O + 0.915963 prot_standard → L-Asparagine + L-Threonine + L-Tyrosine | cytoplasm | - | - | -
ASPASNGLUr_REV: Metabolism (Formation/Degradation) of AspAsnGlu (reversible) | L-Asparagine + L-Aspartate + L-Glutamate + 0.915963 prot_standard → Aspartyl-Asparaginyl-Glutamate + 2 H2O | cytoplasm | - | - | -
ASPASNGLUr: Metabolism (Formation/Degradation) of AspAsnGlu | Aspartyl-Asparaginyl-Glutamate + 2 H2O + 0.915963 prot_standard → L-Asparagine + L-Aspartate + L-Glutamate | cytoplasm | - | - | -
ASPVALASNr_REV: Metabolism (Formation/Degradation) of AspValAsn (reversible) | L-Asparagine + L-Aspartate + 0.915963 prot_standard + L-Valine → Aspartyl-Valyl-Asparagine + 2 H2O | cytoplasm | - | - | -
ASPVALASNr: Metabolism (Formation/Degradation) of AspValAsn | Aspartyl-Valyl-Asparagine + 2 H2O + 0.915963 prot_standard → L-Asparagine + L-Aspartate + L-Valine | cytoplasm | - | - | -
CYSASNMETr_REV: Metabolism (Formation/Degradation) of CysAsnMet (reversible) | L-Asparagine + L-Cysteine + L-Methionine + 0.915963 prot_standard → Cystyl-Asparaginyl-Methionine + 2 H2O | cytoplasm | - | - | -
CYSASNMETr: Metabolism (Formation/Degradation) of CysAsnMet | Cystyl-Asparaginyl-Methionine + 2 H2O + 0.915963 prot_standard → L-Asparagine + L-Cysteine + L-Methionine | cytoplasm | - | - | -
CYSTYRASNr_REV: Metabolism (Formation/Degradation) of CystyrAsn (reversible) | L-Asparagine + L-Cysteine + 0.915963 prot_standard + L-Tyrosine → Cystyl-Tyrosyl-Asparagine + 2 H2O | cytoplasm | - | - | -
CYSTYRASNr: Metabolism (Formation/Degradation) of CystyrAsn | Cystyl-Tyrosyl-Asparagine + 2 H2O + 0.915963 prot_standard → L-Asparagine + L-Cysteine + L-Tyrosine | cytoplasm | - | - | -
GLNASNGLNr_REV: Metabolism (Formation/Degradation) of GlnAsnGln (reversible) | L-Asparagine + 2 L-Glutamine + 0.915963 prot_standard → Glutaminyl-Asparaginyl-Glutamine + 2 H2O | cytoplasm | - | - | -
GLNASNGLNr: Metabolism (Formation/Degradation) of GlnAsnGln | Glutaminyl-Asparaginyl-Glutamine + 2 H2O + 0.915963 prot_standard → L-Asparagine + 2 L-Glutamine | cytoplasm | - | - | -
GLUASNLEUr_REV: Metabolism (Formation/Degradation) of GluAsnLeu (reversible) | L-Asparagine + L-Glutamate + L-Leucine + 0.915963 prot_standard → Glutaminyl-Asparaginyl-Leucine + 2 H2O | cytoplasm | - | - | -
GLUASNLEUr: Metabolism (Formation/Degradation) of GluAsnLeu | Glutaminyl-Asparaginyl-Leucine + 2 H2O + 0.915963 prot_standard → L-Asparagine + L-Glutamate + L-Leucine | cytoplasm | - | - | -
GLYHISASNr_REV: Metabolism (Formation/Degradation) of GlyHisAsn (reversible) | L-Asparagine + Glycine + L-Histidine + 0.915963 prot_standard → Glycyl-Histidyl-Asparagine + 2 H2O | cytoplasm | - | - | -
GLYHISASNr: Metabolism (Formation/Degradation) of GlyHisAsn | Glycyl-Histidyl-Asparagine + 2 H2O + 0.915963 prot_standard → L-Asparagine + Glycine + L-Histidine | cytoplasm | - | - | -
ILEASNHISr_REV: Metabolism (Formation/Degradation) of IleAsnHis (reversible) | L-Asparagine + L-Histidine + L-Isoleucine + 0.915963 prot_standard → 2 H2O + Isoleucyl-Asparaginyl-Histidine | cytoplasm | - | - | -
ILEASNHISr: Metabolism (Formation/Degradation) of IleAsnHis | 2 H2O + Isoleucyl-Asparaginyl-Histidine + 0.915963 prot_standard → L-Asparagine + L-Histidine + L-Isoleucine | cytoplasm | - | - | -
LEUASNASPr_REV: Metabolism (Formation/Degradation) of LeuAsnAsp (reversible) | L-Asparagine + L-Aspartate + L-Leucine + 0.915963 prot_standard → 2 H2O + Leucyl-Asparaginyl-Aspartate | cytoplasm | - | - | -
LEUASNASPr: Metabolism (Formation/Degradation) of LeuAsnAsp | 2 H2O + Leucyl-Asparaginyl-Aspartate + 0.915963 prot_standard → L-Asparagine + L-Aspartate + L-Leucine | cytoplasm | - | - | -
METASNTYRr_REV: Metabolism (Formation/Degradation) of MetAsntyr (reversible) | L-Asparagine + L-Methionine + 0.915963 prot_standard + L-Tyrosine → 2 H2O + Methionyl-Asparaginyl-Tyrosine | cytoplasm | - | - | -
METASNTYRr: Metabolism (Formation/Degradation) of MetAsntyr | 2 H2O + Methionyl-Asparaginyl-Tyrosine + 0.915963 prot_standard → L-Asparagine + L-Methionine + L-Tyrosine | cytoplasm | - | - | -
PHEASNMETr_REV: Metabolism (Formation/Degradation) of PheAsnMet (reversible) | L-Asparagine + L-Methionine + L-Phenylalanine + 0.915963 prot_standard → 2 H2O + Phenylalanyl-Asparaginyl-Methionine | cytoplasm | - | - | -
PHEASNMETr: Metabolism (Formation/Degradation) of PheAsnMet | 2 H2O + Phenylalanyl-Asparaginyl-Methionine + 0.915963 prot_standard → L-Asparagine + L-Methionine + L-Phenylalanine | cytoplasm | - | - | -
PHEPHEASNr_REV: Metabolism (Formation/Degradation) of PhePheAsn (reversible) | L-Asparagine + 2 L-Phenylalanine + 0.915963 prot_standard → 2 H2O + Phenylalanyl-Phenylalaninyl-Asparagine | cytoplasm | - | - | -
PHEPHEASNr: Metabolism (Formation/Degradation) of PhePheAsn | 2 H2O + Phenylalanyl-Phenylalaninyl-Asparagine + 0.915963 prot_standard → L-Asparagine + 2 L-Phenylalanine | cytoplasm | - | - | -
PROASNCYSr_REV: Metabolism (Formation/Degradation) of ProAsnCys (reversible) | L-Asparagine + L-Cysteine + L-Proline + 0.915963 prot_standard → 2 H2O + Prolyl-Asparaginyl-Cysteine | cytoplasm | - | - | -
PROASNCYSr: Metabolism (Formation/Degradation) of ProAsnCys | 2 H2O + Prolyl-Asparaginyl-Cysteine + 0.915963 prot_standard → L-Asparagine + L-Cysteine + L-Proline | cytoplasm | - | - | -
THRASNTYRr_REV: Metabolism (Formation/Degradation) of ThrAsntyr (reversible) | L-Asparagine + 0.915963 prot_standard + L-Threonine + L-Tyrosine → 2 H2O + Threonyl-Asparaginyl-Tyrosine | cytoplasm | - | - | -
THRASNTYRr: Metabolism (Formation/Degradation) of ThrAsntyr | 2 H2O + 0.915963 prot_standard + Threonyl-Asparaginyl-Tyrosine → L-Asparagine + L-Threonine + L-Tyrosine | cytoplasm | - | - | -
VALHISASNr_REV: Metabolism (Formation/Degradation) of ValHisAsn (reversible) | L-Asparagine + L-Histidine + 0.915963 prot_standard + L-Valine → 2 H2O + Valyl-Histidyl-Asparagine | cytoplasm | - | - | -
VALHISASNr: Metabolism (Formation/Degradation) of ValHisAsn | 2 H2O + 0.915963 prot_standard + Valyl-Histidyl-Asparagine → L-Asparagine + L-Histidine + L-Valine | cytoplasm | - | - | -
ASPHISCYSr_REV: Metabolism (Formation/Degradation) of AspHisCys (reversible) | L-Aspartate + L-Cysteine + L-Histidine + 0.915963 prot_standard → Aspartyl-Histidyl-Cysteine + 2 H2O | cytoplasm | - | - | -
ASPHISCYSr: Metabolism (Formation/Degradation) of AspHisCys | Aspartyl-Histidyl-Cysteine + 2 H2O + 0.915963 prot_standard → L-Aspartate + L-Cysteine + L-Histidine | cytoplasm | - | - | -
ASPGLUPROr_REV: Metabolism (Formation/Degradation) of AspGluPro (reversible) | L-Aspartate + L-Glutamate + L-Proline + 0.915963 prot_standard → Aspartyl-Glutamyl-Proline + 2 H2O | cytoplasm | - | - | -
ASPGLUPROr: Metabolism (Formation/Degradation) of AspGluPro | Aspartyl-Glutamyl-Proline + 2 H2O + 0.915963 prot_standard → L-Aspartate + L-Glutamate + L-Proline | cytoplasm | - | - | -
ASPGLUTRPr_REV: Metabolism (Formation/Degradation) of AspGluTrp (reversible) | L-Aspartate + L-Glutamate + 0.915963 prot_standard + L-Tryptophan → Aspartyl-Glutamyl-Tryptophan + 2 H2O | cytoplasm | - | - | -
ASPGLUTRPr: Metabolism (Formation/Degradation) of AspGluTrp | Aspartyl-Glutamyl-Tryptophan + 2 H2O + 0.915963 prot_standard → L-Aspartate + L-Glutamate + L-Tryptophan | cytoplasm | - | - | -
ASPGLUr_REV: Metabolism (Formation/Degradation) of AspGlu (reversible) | L-Aspartate + L-Glutamate + 0.915963 prot_standard → Aspartyl-Glutamate + H2O | cytoplasm | - | - | -
ASPGLUr: Metabolism (Formation/Degradation) of AspGlu | Aspartyl-Glutamate + H2O + 0.915963 prot_standard → L-Aspartate + L-Glutamate | cytoplasm | - | - | -
ASPHISPROr_REV: Metabolism (Formation/Degradation) of AspHisPro (reversible) | L-Aspartate + L-Histidine + L-Proline + 0.915963 prot_standard → Aspartyl-Histidyl-Proline + 2 H2O | cytoplasm | - | - | -
ASPHISPROr: Metabolism (Formation/Degradation) of AspHisPro | Aspartyl-Histidyl-Proline + 2 H2O + 0.915963 prot_standard → L-Aspartate + L-Histidine + L-Proline | cytoplasm | - | - | -
ASPLYSGLUr_REV: Metabolism (Formation/Degradation) of AspLysGlu (reversible) | L-Aspartate + L-Glutamate + L-Lysine + 0.915963 prot_standard → Aspartyl-Lysyl-Glutamate + 2 H2O | cytoplasm | - | - | -
ASPLYSGLUr: Metabolism (Formation/Degradation) of AspLysGlu | Aspartyl-Lysyl-Glutamate + 2 H2O + 0.915963 prot_standard → L-Aspartate + L-Glutamate + L-Lysine | cytoplasm | - | - | -
ASPLYSHISr_REV: Metabolism (Formation/Degradation) of AspLysHis (reversible) | L-Aspartate + L-Histidine + L-Lysine + 0.915963 prot_standard → Aspartyl-Lysyl-Histidine + 2 H2O | cytoplasm | - | - | -
ASPLYSHISr: Metabolism (Formation/Degradation) of AspLysHis | Aspartyl-Lysyl-Histidine + 2 H2O + 0.915963 prot_standard → L-Aspartate + L-Histidine + L-Lysine | cytoplasm | - | - | -
ASPMETASPr_REV: Metabolism (Formation/Degradation) of AspMetAsp (reversible) | 2 L-Aspartate + L-Methionine + 0.915963 prot_standard → Aspartyl-Methionyl-Aspartate + 2 H2O | cytoplasm | - | - | -
ASPMETASPr: Metabolism (Formation/Degradation) of AspMetAsp | Aspartyl-Methionyl-Aspartate + 2 H2O + 0.915963 prot_standard → 2 L-Aspartate + L-Methionine | cytoplasm | - | - | -
ASPPROLYSr_REV: Metabolism (Formation/Degradation) of AspProLys (reversible) | L-Aspartate + L-Lysine + L-Proline + 0.915963 prot_standard → Aspartyl-Prolyl-Lysine + 2 H2O | cytoplasm | - | - | -
ASPPROLYSr: Metabolism (Formation/Degradation) of AspProLys | Aspartyl-Prolyl-Lysine + 2 H2O + 0.915963 prot_standard → L-Aspartate + L-Lysine + L-Proline | cytoplasm | - | - | -
CYSASPPHEr_REV: Metabolism (Formation/Degradation) of CysAspPhe (reversible) | L-Aspartate + L-Cysteine + L-Phenylalanine + 0.915963 prot_standard → Cystyl-Aspartyl-Phenylalanine + 2 H2O | cytoplasm | - | - | -
CYSASPPHEr: Metabolism (Formation/Degradation) of CysAspPhe | Cystyl-Aspartyl-Phenylalanine + 2 H2O + 0.915963 prot_standard → L-Aspartate + L-Cysteine + L-Phenylalanine | cytoplasm | - | - | -
HISASPr_REV: Metabolism (Formation/Degradation) of HisAsp (reversible) | L-Aspartate + L-Histidine + 0.915963 prot_standard → H2O + Histidyl-Aspartate | cytoplasm | - | - | -
HISASPr: Metabolism (Formation/Degradation) of HisAsp | H2O + Histidyl-Aspartate + 0.915963 prot_standard → L-Aspartate + L-Histidine | cytoplasm | - | - | -
ILEASPr_REV: Metabolism (Formation/Degradation) of IleAsp (reversible) | L-Aspartate + L-Isoleucine + 0.915963 prot_standard → H2O + Isolecyl-Aspartate | cytoplasm | - | - | -
ILEASPr: Metabolism (Formation/Degradation) of IleAsp | H2O + Isolecyl-Aspartate + 0.915963 prot_standard → L-Aspartate + L-Isoleucine | cytoplasm | - | - | -
LEUASPLYSr_REV: Metabolism (Formation/Degradation) of LeuAspLys (reversible) | L-Aspartate + L-Leucine + L-Lysine + 0.915963 prot_standard → 2 H2O + Leucyl-Aspartyl-Lysine | cytoplasm | - | - | -
LEUASPLYSr: Metabolism (Formation/Degradation) of LeuAspLys | 2 H2O + Leucyl-Aspartyl-Lysine + 0.915963 prot_standard → L-Aspartate + L-Leucine + L-Lysine | cytoplasm | - | - | -
PHEASPr_REV: Metabolism (Formation/Degradation) of PheAsp (reversible) | L-Aspartate + L-Phenylalanine + 0.915963 prot_standard → H2O + Phenylalanyl-Aspartate | cytoplasm | - | - | -
PHEASPr: Metabolism (Formation/Degradation) of PheAsp | H2O + Phenylalanyl-Aspartate + 0.915963 prot_standard → L-Aspartate + L-Phenylalanine | cytoplasm | - | - | -
PHELEUASPr_REV: Metabolism (Formation/Degradation) of PheLeuAsp (reversible) | L-Aspartate + L-Leucine + L-Phenylalanine + 0.915963 prot_standard → 2 H2O + Phenylalanyl-Leucyl-Aspartate | cytoplasm | - | - | -
PHELEUASPr: Metabolism (Formation/Degradation) of PheLeuAsp | 2 H2O + Phenylalanyl-Leucyl-Aspartate + 0.915963 prot_standard → L-Aspartate + L-Leucine + L-Phenylalanine | cytoplasm | - | - | -
TRPASPASPr_REV: Metabolism (Formation/Degradation) of TrpAspAsp (reversible) | 2 L-Aspartate + 0.915963 prot_standard + L-Tryptophan → 2 H2O + Tryptophanyl-Aspartyl-Aspartate | cytoplasm | - | - | -
TRPASPASPr: Metabolism (Formation/Degradation) of TrpAspAsp | 2 H2O + 0.915963 prot_standard + Tryptophanyl-Aspartyl-Aspartate → 2 L-Aspartate + L-Tryptophan | cytoplasm | - | - | -
TRPGLYASPr_REV: Metabolism (Formation/Degradation) of TrpGlyAsp (reversible) | L-Aspartate + Glycine + 0.915963 prot_standard + L-Tryptophan → 2 H2O + Tryptophanyl-Glycyl-Aspartate | cytoplasm | - | - | -
TRPGLYASPr: Metabolism (Formation/Degradation) of TrpGlyAsp | 2 H2O + 0.915963 prot_standard + Tryptophanyl-Glycyl-Aspartate → L-Aspartate + Glycine + L-Tryptophan | cytoplasm | - | - | -
TRPVALASPr_REV: Metabolism (Formation/Degradation) of TrpValAsp (reversible) | L-Aspartate + 0.915963 prot_standard + L-Tryptophan + L-Valine → 2 H2O + Tryptophanyl-Valyl-Aspartate | cytoplasm | - | - | -
TRPVALASPr: Metabolism (Formation/Degradation) of TrpValAsp | 2 H2O + 0.915963 prot_standard + Tryptophanyl-Valyl-Aspartate → L-Aspartate + L-Tryptophan + L-Valine | cytoplasm | - | - | -
CYSGLUTRPr_REV: Metabolism (Formation/Degradation) of CysGluTrp (reversible) | L-Cysteine + L-Glutamate + 0.915963 prot_standard + L-Tryptophan → Cystyl-Glutamyl-Tryptophan + 2 H2O | cytoplasm | - | - | -
CYSGLUTRPr: Metabolism (Formation/Degradation) of CysGluTrp | Cystyl-Glutamyl-Tryptophan + 2 H2O + 0.915963 prot_standard → L-Cysteine + L-Glutamate + L-Tryptophan | cytoplasm | - | - | -
CYSCYSr_REV: Metabolism (Formation/Degradation) of CysCys (reversible) | 2 L-Cysteine + 0.915963 prot_standard → Cystyl-Cysteine + H2O | cytoplasm | - | - | -
CYSCYSr: Metabolism (Formation/Degradation) of CysCys | Cystyl-Cysteine + H2O + 0.915963 prot_standard → 2 L-Cysteine | cytoplasm | - | - | -
CYSGLNMETr_REV: Metabolism (Formation/Degradation) of CysGlnMet (reversible) | L-Cysteine + L-Glutamine + L-Methionine + 0.915963 prot_standard → Cystyl-Glutaminyl-Methionine + 2 H2O | cytoplasm | - | - | -
CYSGLNMETr: Metabolism (Formation/Degradation) of CysGlnMet | Cystyl-Glutaminyl-Methionine + 2 H2O + 0.915963 prot_standard → L-Cysteine + L-Glutamine + L-Methionine | cytoplasm | - | - | -
CYSGLUHISr_REV: Metabolism (Formation/Degradation) of CysGluHis (reversible) | L-Cysteine + L-Glutamate + L-Histidine + 0.915963 prot_standard → Cystyl-Glutamyl-Histidine + 2 H2O | cytoplasm | - | - | -
CYSGLUHISr: Metabolism (Formation/Degradation) of CysGluHis | Cystyl-Glutamyl-Histidine + 2 H2O + 0.915963 prot_standard → L-Cysteine + L-Glutamate + L-Histidine | cytoplasm | - | - | -
CYSLEUTHRr_REV: Metabolism (Formation/Degradation) of CysLeuThr (reversible) | L-Cysteine + L-Leucine + 0.915963 prot_standard + L-Threonine → Cystyl-Leucyl-Threonine + 2 H2O | cytoplasm | - | - | -
CYSLEUTHRr: Metabolism (Formation/Degradation) of CysLeuThr | Cystyl-Leucyl-Threonine + 2 H2O + 0.915963 prot_standard → L-Cysteine + L-Leucine + L-Threonine | cytoplasm | - | - | -
GLYLYSCYSr_REV: Metabolism (Formation/Degradation) of GlyLysCys (reversible) | L-Cysteine + Glycine + L-Lysine + 0.915963 prot_standard → Glycyl-Lysyl-Cysteine + 2 H2O | cytoplasm | - | - | -
GLYLYSCYSr: Metabolism (Formation/Degradation) of GlyLysCys | Glycyl-Lysyl-Cysteine + 2 H2O + 0.915963 prot_standard → L-Cysteine + Glycine + L-Lysine | cytoplasm | - | - | -
HISCYSCYSr_REV: Metabolism (Formation/Degradation) of HisCysCys (reversible) | 2 L-Cysteine + L-Histidine + 0.915963 prot_standard → 2 H2O + Histidyl-Cystyl-Cysteine | cytoplasm | - | - | -
HISCYSCYSr: Metabolism (Formation/Degradation) of HisCysCys | 2 H2O + Histidyl-Cystyl-Cysteine + 0.915963 prot_standard → 2 L-Cysteine + L-Histidine | cytoplasm | - | - | -
LYSCYSHISr_REV: Metabolism (Formation/Degradation) of LysCysHis (reversible) | L-Cysteine + L-Histidine + L-Lysine + 0.915963 prot_standard → 2 H2O + Lysyl-Cysteinyl-Histidine | cytoplasm | - | - | -
LYSCYSHISr: Metabolism (Formation/Degradation) of LysCysHis | 2 H2O + Lysyl-Cysteinyl-Histidine + 0.915963 prot_standard → L-Cysteine + L-Histidine + L-Lysine | cytoplasm | - | - | -
PROCYSr_REV: Metabolism (Formation/Degradation) of ProCys (reversible) | L-Cysteine + L-Proline + 0.915963 prot_standard → H2O + Prolyl-Cysteine | cytoplasm | - | - | -
PROCYSr: Metabolism (Formation/Degradation) of ProCys | H2O + Prolyl-Cysteine + 0.915963 prot_standard → L-Cysteine + L-Proline | cytoplasm | - | - | -
TYRCYSGLYr_REV: Metabolism (Formation/Degradation) of TyrCysGly (reversible) | L-Cysteine + Glycine + 0.915963 prot_standard + L-Tyrosine → 2 H2O + Tyrosyl-Cysteinyl-Glycine | cytoplasm | - | - | -
TYRCYSGLYr: Metabolism (Formation/Degradation) of TyrCysGly | 2 H2O + 0.915963 prot_standard + Tyrosyl-Cysteinyl-Glycine → L-Cysteine + Glycine + L-Tyrosine | cytoplasm | - | - | -
TYRCYSTHRr_REV: Metabolism (Formation/Degradation) of TyrCysThr (reversible) | L-Cysteine + 0.915963 prot_standard + L-Threonine + L-Tyrosine → 2 H2O + Tyrosyl-Cysteinyl-Threonine | cytoplasm | - | - | -
TYRCYSTHRr: Metabolism (Formation/Degradation) of TyrCysThr | 2 H2O + 0.915963 prot_standard + Tyrosyl-Cysteinyl-Threonine → L-Cysteine + L-Threonine + L-Tyrosine | cytoplasm | - | - | -
GLUTHRLYSr_REV: Metabolism (Formation/Degradation) of GluThrLys (reversible) | L-Glutamate + L-Lysine + 0.915963 prot_standard + L-Threonine → Glutamyl-Threonyl-Lysine + 2 H2O | cytoplasm | - | - | -
GLUTHRLYSr: Metabolism (Formation/Degradation) of GluThrLys | Glutamyl-Threonyl-Lysine + 2 H2O + 0.915963 prot_standard → L-Glutamate + L-Lysine + L-Threonine | cytoplasm | - | - | -
GLNPROGLUr_REV: Metabolism (Formation/Degradation) of GlnProGlu (reversible) | L-Glutamine + L-Glutamate + L-Proline + 0.915963 prot_standard → Glutaminyl-Prolyl-Glutamate + 2 H2O | cytoplasm | - | - | -
GLNPROGLUr: Metabolism (Formation/Degradation) of GlnProGlu | Glutaminyl-Prolyl-Glutamate + 2 H2O + 0.915963 prot_standard → L-Glutamine + L-Glutamate + L-Proline | cytoplasm | - | - | -
GLNHISHISr_REV: Metabolism (Formation/Degradation) of GlnHisHis (reversible) | L-Glutamine + 2 L-Histidine + 0.915963 prot_standard → Glutaminyl-Histidyl-Histidine + 2 H2O | cytoplasm | - | - | -
GLNHISHISr: Metabolism (Formation/Degradation) of GlnHisHis | Glutaminyl-Histidyl-Histidine + 2 H2O + 0.915963 prot_standard → L-Glutamine + 2 L-Histidine | cytoplasm | - | - | -
GLNHISLYSr_REV: Metabolism (Formation/Degradation) of GlnHisLys (reversible) | L-Glutamine + L-Histidine + L-Lysine + 0.915963 prot_standard → Glutaminyl-Histidyl-Lysine + 2 H2O | cytoplasm | - | - | -
GLNHISLYSr: Metabolism (Formation/Degradation) of GlnHisLys | Glutaminyl-Histidyl-Lysine + 2 H2O + 0.915963 prot_standard → L-Glutamine + L-Histidine + L-Lysine | cytoplasm | - | - | -
GLNLYSLYSr_REV: Metabolism (Formation/Degradation) of GlnLysLys (reversible) | L-Glutamine + 2 L-Lysine + 0.915963 prot_standard → Glutaminyl-Lysyl-Lysine + 2 H2O | cytoplasm | - | - | -
GLNLYSLYSr: Metabolism (Formation/Degradation) of GlnLysLys | Glutaminyl-Lysyl-Lysine + 2 H2O + 0.915963 prot_standard → L-Glutamine + 2 L-Lysine | cytoplasm | - | - | -
GLNLYSTRPr_REV: Metabolism (Formation/Degradation) of GlnLysTrp (reversible) | L-Glutamine + L-Lysine + 0.915963 prot_standard + L-Tryptophan → Glutaminyl-Lysyl-Tryptophan + 2 H2O | cytoplasm | - | - | -
GLNLYSTRPr: Metabolism (Formation/Degradation) of GlnLysTrp | Glutaminyl-Lysyl-Tryptophan + 2 H2O + 0.915963 prot_standard → L-Glutamine + L-Lysine + L-Tryptophan | cytoplasm | - | - | -
GLNTRPGLUr_REV: Metabolism (Formation/Degradation) of GlnTrpGlu (reversible) | L-Glutamine + L-Glutamate + 0.915963 prot_standard + L-Tryptophan → Glutaminyl-Tryptophanyl-Glutamate + 2 H2O | cytoplasm | - | - | -
GLNTRPGLUr: Metabolism (Formation/Degradation) of GlnTrpGlu | Glutaminyl-Tryptophanyl-Glutamate + 2 H2O + 0.915963 prot_standard → L-Glutamine + L-Glutamate + L-Tryptophan | cytoplasm | - | - | -
GLNTYRLEUr_REV: Metabolism (Formation/Degradation) of GlntyrLeu (reversible) | L-Glutamine + L-Leucine + 0.915963 prot_standard + L-Tyrosine → Glutaminyl-Tyrosyl-Leucine + 2 H2O | cytoplasm | - | - | -
GLNTYRLEUr: Metabolism (Formation/Degradation) of GlntyrLeu | Glutaminyl-Tyrosyl-Leucine + 2 H2O + 0.915963 prot_standard → L-Glutamine + L-Leucine + L-Tyrosine | cytoplasm | - | - | -
HISGLUGLNr_REV: Metabolism (Formation/Degradation) of HisGluGln (reversible) | L-Glutamine + L-Glutamate + L-Histidine + 0.915963 prot_standard → 2 H2O + Histidyl-Glutamyl-Glutamine | cytoplasm | - | - | -
HISGLUGLNr: Metabolism (Formation/Degradation) of HisGluGln | 2 H2O + Histidyl-Glutamyl-Glutamine + 0.915963 prot_standard → L-Glutamine + L-Glutamate + L-Histidine | cytoplasm | - | - | -
HISMETGLNr_REV: Metabolism (Formation/Degradation) of HisMetGln (reversible) | L-Glutamine + L-Histidine + L-Methionine + 0.915963 prot_standard → 2 H2O + Histidyl-Methionyl-Glutamine | cytoplasm | - | - | -
HISMETGLNr: Metabolism (Formation/Degradation) of HisMetGln | 2 H2O + Histidyl-Methionyl-Glutamine + 0.915963 prot_standard → L-Glutamine + L-Histidine + L-Methionine | cytoplasm | - | - | -
ILEGLNGLUr_REV: Metabolism (Formation/Degradation) of IleGlnGlu (reversible) | L-Glutamine + L-Glutamate + L-Isoleucine + 0.915963 prot_standard → 2 H2O + Isolecyl-Glutaminyl-Glutamate | cytoplasm | - | - | -
ILEGLNGLUr: Metabolism (Formation/Degradation) of IleGlnGlu | 2 H2O + Isolecyl-Glutaminyl-Glutamate + 0.915963 prot_standard → L-Glutamine + L-Glutamate + L-Isoleucine | cytoplasm | - | - | -
LYSGLNPHEr_REV: Metabolism (Formation/Degradation) of LysGlnPhe (reversible) | L-Glutamine + L-Lysine + L-Phenylalanine + 0.915963 prot_standard → 2 H2O + Lysyl-Glutaminyl-Phenylalanine | cytoplasm | - | - | -
LYSGLNPHEr: Metabolism (Formation/Degradation) of LysGlnPhe | 2 H2O + Lysyl-Glutaminyl-Phenylalanine + 0.915963 prot_standard → L-Glutamine + L-Lysine + L-Phenylalanine | cytoplasm | - | - | -
METGLNTYRr_REV: Metabolism (Formation/Degradation) of MetGlntyr (reversible) | L-Glutamine + L-Methionine + 0.915963 prot_standard + L-Tyrosine → 2 H2O + Methionyl-Glutaminyl-Tyrosine | cytoplasm | - | - | -
METGLNTYRr: Metabolism (Formation/Degradation) of MetGlntyr | 2 H2O + Methionyl-Glutaminyl-Tyrosine + 0.915963 prot_standard → L-Glutamine + L-Methionine + L-Tyrosine | cytoplasm | - | - | -
PHEGLNPHEr_REV: Metabolism (Formation/Degradation) of PheGlnPhe (reversible) | L-Glutamine + 2 L-Phenylalanine + 0.915963 prot_standard → 2 H2O + Phenylalanyl-Glutaminyl-Phenylalanine | cytoplasm | - | - | -
PHEGLNPHEr: Metabolism (Formation/Degradation) of PheGlnPhe | 2 H2O + Phenylalanyl-Glutaminyl-Phenylalanine + 0.915963 prot_standard → L-Glutamine + 2 L-Phenylalanine | cytoplasm | - | - | -
PHETYRGLNr_REV: Metabolism (Formation/Degradation) of PhetyrGln (reversible) | L-Glutamine + L-Phenylalanine + 0.915963 prot_standard + L-Tyrosine → 2 H2O + Phenylalanyl-Tyrosinyl-Glutamine | cytoplasm | - | - | -
PHETYRGLNr: Metabolism (Formation/Degradation) of PhetyrGln | 2 H2O + Phenylalanyl-Tyrosinyl-Glutamine + 0.915963 prot_standard → L-Glutamine + L-Phenylalanine + L-Tyrosine | cytoplasm | - | - | -
PROGLNPROr_REV: Metabolism (Formation/Degradation) of ProGlnPro (reversible) | L-Glutamine + 2 L-Proline + 0.915963 prot_standard → 2 H2O + Prolyl-Glutaminyl-Proline | cytoplasm | - | - | -
PROGLNPROr: Metabolism (Formation/Degradation) of ProGlnPro | 2 H2O + Prolyl-Glutaminyl-Proline + 0.915963 prot_standard → L-Glutamine + 2 L-Proline | cytoplasm | - | - | -
PROVALGLNr_REV: Metabolism (Formation/Degradation) of ProValGln (reversible) | L-Glutamine + L-Proline + 0.915963 prot_standard + L-Valine → 2 H2O + Prolyl-Valyl-Glutamine | cytoplasm | - | - | -
PROVALGLNr: Metabolism (Formation/Degradation) of ProValGln | 2 H2O + 0.915963 prot_standard + Prolyl-Valyl-Glutamine → L-Glutamine + L-Proline + L-Valine | cytoplasm | - | - | -
THRGLNGLUr_REV: Metabolism (Formation/Degradation) of ThrGlnGlu (reversible) | L-Glutamine + L-Glutamate + 0.915963 prot_standard + L-Threonine → 2 H2O + Threonyl-Glutaminyl-Glutamate | cytoplasm | - | - | -
THRGLNGLUr: Metabolism (Formation/Degradation) of ThrGlnGlu | 2 H2O + 0.915963 prot_standard + Threonyl-Glutaminyl-Glutamate → L-Glutamine + L-Glutamate + L-Threonine | cytoplasm | - | - | -
THRGLNTYRr_REV: Metabolism (Formation/Degradation) of ThrGlntyr (reversible) | L-Glutamine + 0.915963 prot_standard + L-Threonine + L-Tyrosine → 2 H2O + Threonyl-Glutaminyl-Tyrosine | cytoplasm | - | - | -
THRGLNTYRr: Metabolism (Formation/Degradation) of ThrGlntyr | 2 H2O + 0.915963 prot_standard + Threonyl-Glutaminyl-Tyrosine → L-Glutamine + L-Threonine + L-Tyrosine | cytoplasm | - | - | -
TRPGLNGLNr_REV: Metabolism (Formation/Degradation) of TrpGlnGln (reversible) | 2 L-Glutamine + 0.915963 prot_standard + L-Tryptophan → 2 H2O + Tryptophanyl-Glutaminyl-Glutamine | cytoplasm | - | - | -
TRPGLNGLNr: Metabolism (Formation/Degradation) of TrpGlnGln | 2 H2O + 0.915963 prot_standard + Tryptophanyl-Glutaminyl-Glutamine → 2 L-Glutamine + L-Tryptophan | cytoplasm | - | - | -
TRPTYRGLNr_REV: Metabolism (Formation/Degradation) of TrptyrGln (reversible) | L-Glutamine + 0.915963 prot_standard + L-Tryptophan + L-Tyrosine → 2 H2O + Tryptophanyl-Tyrosyl-Glutamine | cytoplasm | - | - | -
TRPTYRGLNr: Metabolism (Formation/Degradation) of TrptyrGln | 2 H2O + 0.915963 prot_standard + Tryptophanyl-Tyrosyl-Glutamine → L-Glutamine + L-Tryptophan + L-Tyrosine | cytoplasm | - | - | -
HISTRPHISr_REV: Metabolism (Formation/Degradation) of HisTrpHis (reversible) | 2 L-Histidine + 0.915963 prot_standard + L-Tryptophan → 2 H2O + Histidyl-Tryptophanyl-Histidine | cytoplasm | - | - | -
HISTRPHISr: Metabolism (Formation/Degradation) of HisTrpHis | 2 H2O + Histidyl-Tryptophanyl-Histidine + 0.915963 prot_standard → 2 L-Histidine + L-Tryptophan | cytoplasm | - | - | -
GLUMETHISr_REV: Metabolism (Formation/Degradation) of GluMetHis (reversible) | L-Glutamate + L-Histidine + L-Methionine + 0.915963 prot_standard → Glutamyl-Methioninyl-Histidine + 2 H2O | cytoplasm | - | - | -
GLUMETHISr: Metabolism (Formation/Degradation) of GluMetHis | Glutamyl-Methioninyl-Histidine + 2 H2O + 0.915963 prot_standard → L-Glutamate + L-Histidine + L-Methionine | cytoplasm | - | - | -
GLUGLUr_REV: Metabolism (Formation/Degradation) of GluGlu (reversible) | 2 L-Glutamate + 0.915963 prot_standard → Glutamyl-Glutamate + H2O | cytoplasm | - | - | -
GLUGLUr: Metabolism (Formation/Degradation) of GluGlu | Glutamyl-Glutamate + H2O + 0.915963 prot_standard → 2 L-Glutamate | cytoplasm | - | - | -
GLUILELYSr_REV: Metabolism (Formation/Degradation) of GluIleLys (reversible) | L-Glutamate + L-Isoleucine + L-Lysine + 0.915963 prot_standard → Glutamyl-Isoleucyl-Lysine + 2 H2O | cytoplasm | - | - | -
GLUILELYSr: Metabolism (Formation/Degradation) of GluIleLys | Glutamyl-Isoleucyl-Lysine + 2 H2O + 0.915963 prot_standard → L-Glutamate + L-Isoleucine + L-Lysine | cytoplasm | - | - | -
GLULEUr_REV: Metabolism (Formation/Degradation) of GluLeu (reversible) | L-Glutamate + L-Leucine + 0.915963 prot_standard → Glutamyl-Leucine + H2O | cytoplasm | - | - | -
GLULEUr: Metabolism (Formation/Degradation) of GluLeu | Glutamyl-Leucine + H2O + 0.915963 prot_standard → L-Glutamate + L-Leucine | cytoplasm | - | - | -
GLUMETr_REV: Metabolism (Formation/Degradation) of GluMet (reversible) | L-Glutamate + L-Methionine + 0.915963 prot_standard → Glutamyl-Methionine + H2O | cytoplasm | - | - | -
GLUMETr: Metabolism (Formation/Degradation) of GluMet | Glutamyl-Methionine + H2O + 0.915963 prot_standard → L-Glutamate + L-Methionine | cytoplasm | - | - | -
GLUTHRr_REV: Metabolism (Formation/Degradation) of GluThr (reversible) | L-Glutamate + 0.915963 prot_standard + L-Threonine → Glutamyl-Threonine + H2O | cytoplasm | - | - | -
GLUTHRr: Metabolism (Formation/Degradation) of GluThr | Glutamyl-Threonine + H2O + 0.915963 prot_standard → L-Glutamate + L-Threonine | cytoplasm | - | - | -
HISGLUr_REV: Metabolism (Formation/Degradation) of HisGlu (reversible) | L-Glutamate + L-Histidine + 0.915963 prot_standard → H2O + Histidyl-Glutamate | cytoplasm | - | - | -
HISGLUr: Metabolism (Formation/Degradation) of HisGlu | H2O + Histidyl-Glutamate + 0.915963 prot_standard → L-Glutamate + L-Histidine | cytoplasm | - | - | -
HISLYSGLUr_REV: Metabolism (Formation/Degradation) of HisLysGlu (reversible) | L-Glutamate + L-Histidine + L-Lysine + 0.915963 prot_standard → 2 H2O + Histidyl-Lysyl-Glutamate | cytoplasm | - | - | -
HISLYSGLUr: Metabolism (Formation/Degradation) of HisLysGlu | 2 H2O + Histidyl-Lysyl-Glutamate + 0.915963 prot_standard → L-Glutamate + L-Histidine + L-Lysine | cytoplasm | - | - | -
LYSGLUGLUr_REV: Metabolism (Formation/Degradation) of LysGluGlu (reversible) | 2 L-Glutamate + L-Lysine + 0.915963 prot_standard → 2 H2O + Lysyl-Glutamyl-Glutamate | cytoplasm | - | - | -
LYSGLUGLUr: Metabolism (Formation/Degradation) of LysGluGlu | 2 H2O + Lysyl-Glutamyl-Glutamate + 0.915963 prot_standard → 2 L-Glutamate + L-Lysine | cytoplasm | - | - | -
PROGLULYSr_REV: Metabolism (Formation/Degradation) of ProGluLys (reversible) | L-Glutamate + L-Lysine + L-Proline + 0.915963 prot_standard → 2 H2O + Prolyl-Glutamatsyl-Lysine | cytoplasm | - | - | -
PROGLULYSr: Metabolism (Formation/Degradation) of ProGluLys | 2 H2O + Prolyl-Glutamatsyl-Lysine + 0.915963 prot_standard → L-Glutamate + L-Lysine + L-Proline | cytoplasm | - | - | -
SERGLYGLUr_REV: Metabolism (Formation/Degradation) of SerGlyGlu (reversible) | L-Glutamate + Glycine + 0.915963 prot_standard + L-Serine → 2 H2O + Seryl-Glycyl-Glutamate | cytoplasm | - | - | -
SERGLYGLUr: Metabolism (Formation/Degradation) of SerGlyGlu | 2 H2O + 0.915963 prot_standard + Seryl-Glycyl-Glutamate → L-Glutamate + Glycine + L-Serine | cytoplasm | - | - | -
TRPGLUGLYr_REV: Metabolism (Formation/Degradation) of TrpGluGly (reversible) | L-Glutamate + Glycine + 0.915963 prot_standard + L-Tryptophan → 2 H2O + Tryptophanyl-Glutamyl-Glycine | cytoplasm | - | - | -
TRPGLUGLYr: Metabolism (Formation/Degradation) of TrpGluGly | 2 H2O + 0.915963 prot_standard + Tryptophanyl-Glutamyl-Glycine → L-Glutamate + Glycine + L-Tryptophan | cytoplasm | - | - | -
TRPGLULEUr_REV: Metabolism (Formation/Degradation) of TrpGluLeu (reversible) | L-Glutamate + L-Leucine + 0.915963 prot_standard + L-Tryptophan → 2 H2O + Tryptophanyl-Glutamyl-Leucine | cytoplasm | - | - | -
TRPGLULEUr: Metabolism (Formation/Degradation) of TrpGluLeu | 2 H2O + 0.915963 prot_standard + Tryptophanyl-Glutamyl-Leucine → L-Glutamate + L-Leucine + L-Tryptophan | cytoplasm | - | - | -